34062.31 (emmamglass/Bacterial_Pathogens_GENRE_Database): Biosynthesis of unsaturated fatty acids
Organism: Faucicola osloensis
3 reactions and 4 genes.
The model file names no subsystems; reactions are grouped by the subsystem or pathway that their identifiers have in BiGG, VMH, KEGG or MetaCyc, so a group may be only a fragment of its pathway.
Gene identifiers with a prefix, such as mos:AXE82_04480, appear to be sequence matches in KEGG and can belong to other species.

1. rxn07725, EC 4.2.1.-
   (6Z,9Z,12Z,15Z,18Z,21Z)-3-Hydroxytetracosahexa-6,9,12,15,18,21- enoyl-CoA <=> (2E,6Z,9Z,12Z,15Z,18Z,21Z)-Tetracosahepta-2,6,9,12,15,18,21-enoyl- CoA + H2O  (cytosol)
   Genes: mos:AXE82_04480

2. rxn07741, EC 4.2.1.-
   (6Z,9Z,12Z,15Z,18Z)-3-Hydroxytetracosapenta-6,9,12,15,18-enoyl-CoA <=> (2E,6Z,9Z,12Z,15Z,18Z)-Tetracosahexa-2,6,9,12,15,18-enoyl-CoA + H2O  (cytosol)
   Genes: mos:AXE82_04480

3. rxn07573, EC 1.1.1.-
   3-Oxostearoyl-CoA + NADPH + H+ <=> 3-Hydroxystearoyl-CoA + NADP  (cytosol)
   Genes: mos:AXE82_02000 or abc:ACICU_01943 or mos:AXE82_05240